One subsystem of AGORA2 Klebsiella pneumoniae subsp pneumoniae KPNIH1, a genome-scale metabolic model of Klebsiella pneumoniae subsp pneumoniae KPNIH1, version 2.01: 12 reactions and 14 genes.
Reactions are grouped by the subsystem they have in other AGORA2 strains.

1. N-Acetyl-D-galactosaminyl-(N-acetylneuraminyl)-D-galactosyl-D-glucosylceramide Hydrolase
   N-Acetyl-D-galactosaminyl-1,4-beta-N-acetylneuraminyl-2,3-alpha-D- galactosyl-1,4-beta-D-glucosylceramide + H2O <-> N-acetylneuraminate + GA2  (cytoplasm)
   Genes: KPNIH1_RS22200 or KPNIH1_RS14990 or KPNIH1_RS21325 or WP_004151964.1 or WP_002912825.1

2. (N-Acetylneuraminyl)-D-galactosyl-D-glucosylceramide hydrolase
   beta-D-Galactosyl-1,4-beta-D-glucosylceramide + N-acetylneuraminate <-> alpha-N-acetylneuraminosyl-(2->3)-beta-D-galactosyl-(1->4)-beta-D-glucosylceramide(1-) + H2O  (cytoplasm)
   Genes: WP_004151964.1 or KPNIH1_RS21325 or WP_002912825.1 or KPNIH1_RS22200 or KPNIH1_RS14990

3. beta-D-Galactosyl-1,4-beta-D-glucosylceramide galactohydrolase
   beta-D-Galactosyl-1,4-beta-D-glucosylceramide + H2O <-> D-Galactose + D-glucosyl-N-acylsphingosine  (cytoplasm)
   Genes: WP_002892001.1 or KPNIH1_RS27415 or KPNIH1_RS13055 or KPNIH1_RS06135

4. beta-D-Galactosyl-1,4-beta-D-glucosylceramide galactohydrolase
   beta-D-Galactosyl-1,4-beta-D-glucosylceramide + H2O <-> beta D-Galactose + D-glucosyl-N-acylsphingosine  (cytoplasm)
   Genes: KPNIH1_RS06135 or KPNIH1_RS13055 or KPNIH1_RS27415 or WP_002892001.1

5. Phosphatidate Phosphatase, EC 3.1.3.4
   ceramide 1-phosphate(2-) + H2O -> N-acylsphingosine + phosphate  (cytoplasm)
   Genes: WP_002911505.1

6. Sphingomyelin Synthase (Homo Sapiens)
   N-acylsphingosine + Phosphatidylcholine -> diglyceride + sphingomyelin betaine  (cytoplasm)
   Genes: WP_002921035.1

7. Sphingomyelin Phosphodiesterase, EC 3.1.4.12
   H2O + sphingomyelin betaine -> choline phosphate(1-) + N-acylsphingosine + H+  (cytoplasm)
   Genes: WP_002886704.1 or KPNIH1_RS02460

8. S-Adenosyl-L-Methionine:Phosphodimethylethanolamine N-Methyltransferase, EC 2.1.1.103
   Phosphodimethylethanolamine + S-Adenosyl-L-methionine <-> S-Adenosyl-L-homocysteine + choline phosphate(1-)  (cytoplasm)
   Genes: WP_004150429.1

9. S-Adenosyl-L-Methionine:Methylethanolamine Phosphate N-Methyltransferase, EC 2.1.1.103
   N-methylethanolaminium phosphate(1-) + S-Adenosyl-L-methionine <-> Phosphodimethylethanolamine + S-Adenosyl-L-homocysteine + 2 H+  (cytoplasm)
   Genes: WP_004150429.1

10. Phosphatidate Phosphatase, EC 3.1.3.4
   H2O + sphingosine 1-phosphate(1-) -> phosphate + sphingosine(1+)  (cytoplasm)
   Genes: WP_002911505.1

11. Sialidase, Cytosol (Neu2)
   N-acetylneuraminosyl-D-galactosyl-N-acetyl-D-galactosaminyl-(N-acetylneuraminosyl)-D-galactosyl-D-glucosylceramide dianion + H2O -> N-acetylneuraminate + ganglioside GM1  (cytoplasm)
   Genes: KPNIH1_RS22200 or KPNIH1_RS14990 or WP_004151964.1 or WP_002912825.1 or KPNIH1_RS21325

12. 3-Sn-Phosphatidate Phosphohydrolase Sphingolipid Metabolism, EC 3.1.3.4
   H2O + (2S,3R)-2-azaniumyl-3-hydroxyoctadecyl phosphate -> phosphate + sphinganine(1+)  (cytoplasm)
   Genes: WP_002911505.1

Genes: KPNIH1_RS22200, KPNIH1_RS14990, KPNIH1_RS21325, WP_004151964.1, WP_002912825.1, WP_002892001.1, KPNIH1_RS27415, KPNIH1_RS13055, KPNIH1_RS06135, WP_002911505.1, WP_002886704.1, KPNIH1_RS02460, WP_002921035.1, WP_004150429.1

Subsystem: Sphingolipid metabolism